Organism: Homo sapiens
Category: Metabolic

Reactions and transport:
1. NADH + Dihydroxyacetone phosphate + Hydrogen Ion => NAD + Glycerol 3-phosphate; catalyst: Glycerol-3-phosphate dehydrogenase [NAD(+)], cytoplasmic (GPD1)
2. Glycerol 3-phosphate + Erucoyl-CoA => Coenzyme A + LPA(22:1(13Z)/0:0); catalyst: Glycerol-3-phosphate acyltransferase 1, mitochondrial (GPAM)
3. LPA(22:1(13Z)/0:0) + Eicosapentaenoyl-CoA => Coenzyme A + PA(22:1(13Z)/20:5(5Z,8Z,11Z,14Z,17Z)); catalyst: 1-acyl-sn-glycerol-3-phosphate acyltransferase alpha (AGPAT1)
4. PA(22:1(13Z)/20:5(5Z,8Z,11Z,14Z,17Z)) + Water => DG(22:1(13Z)/20:5(5Z,8Z,11Z,14Z,17Z)/0:0) + Phosphate; catalyst: Phosphatidate phosphatase LPIN1 (LPIN1)
5. DG(22:1(13Z)/20:5(5Z,8Z,11Z,14Z,17Z)/0:0) + Eicosadienoyl-CoA => Coenzyme A + TG(22:1(13Z)/20:5(5Z,8Z,11Z,14Z,17Z)/20:2(11Z,14Z)); catalyst: Diacylglycerol O-acyltransferase 1 (DGAT1)

Linked pathways:
Glycolysis via Dihydroxyacetone phosphate

Proteins:
Glycerol-3-phosphate acyltransferase 1, mitochondrial (GPAM, Q9HCL2); Glycerol-3-phosphate dehydrogenase [NAD(+)], cytoplasmic (GPD1, P21695); 1-acyl-sn-glycerol-3-phosphate acyltransferase alpha (AGPAT1, Q99943); Diacylglycerol O-acyltransferase 1 (DGAT1, O75907); Phosphatidate phosphatase LPIN1 (LPIN1, Q14693)

Metabolites:
Coenzyme A; DG(22:1(13Z)/20:5(5Z,8Z,11Z,14Z,17Z)/0:0); Dihydroxyacetone phosphate; Eicosadienoyl-CoA; Eicosapentaenoyl-CoA; Erucoyl-CoA; Glycerol 3-phosphate; Hydrogen Ion; LPA(22:1(13Z)/0:0); NAD; NADH; PA(22:1(13Z)/20:5(5Z,8Z,11Z,14Z,17Z)); Phosphate; TG(22:1(13Z)/20:5(5Z,8Z,11Z,14Z,17Z)/20:2(11Z,14Z)); Water

Summary:
A triglyceride (TG, triacylglycerol, TAG, or triacylglyceride) is an ester derived from glycerol and three fatty acids. Triglycerides are the main constituents of body fat in humans and other animals, as well as vegetable fat. They are also present in the blood to enable the bidirectional transference of adipose fat and blood glucose from the liver, and are a major component of human skin oils. (Wikipedia) De novo biosynthesis of triglycerides is also known as the phosphatidic acid pathway, and it is mainly associated with the liver and adipose tissue. All membrane-localized enzymes are coloured dark green in the image. First, dihydroxyacetone phosphate (or glycerone phosphate) from glycolysis is used by the cytosolic enzyme glycerol-3-phosphate dehydrogenase [NAD(+)] to synthesize sn-glycerol 3-phosphate. Second, the mitochondrial outer membrane enzyme glycerol-3-phosphate acyltransferase esterifies an acyl-group to the sn-1 position of sn-glycerol 3-phosphate to form 1-acyl-sn-glycerol 3-phosphate (lysophosphatidic acid or LPA). The next three steps are localized to the endoplasmic reticulum membrane. The enzyme 1-acyl-sn-glycerol-3-phosphate acyltransferase converts LPA into phosphatidic acid (1,2-diacyl-sn-glycerol 3-phosphate) by esterifying an acyl-group to the sn-2 position of the glycerol backbone. Next, magnesium-dependent phosphatidate phosphatase catalyzes the conversion of phosphatidic acid into diacylglycerol. Last, the enzyme diacylglycerol O-acyltransferase synthesizes triacylglycerol from diacylglycerol and a fatty acyl-CoA.

References:
PMID 18238778, PMID 21873652, PMID 16214399, PMID 8944226, PMID 24549054, PMID 7772607, PMID 14702039, PMID 17974005

Pathway: De Novo Triacylglycerol Biosynthesis TG(22:1(13Z)/20:5(5Z,8Z,11Z,14Z,17Z)/20:2(11Z,14Z)) (SMP0036893, PW037795)